Citric Acid Cycle in an organism or community that the file does not name
Subsystem of SRR9220460.asm1 (Gibbons-Lab/2021_microbiome_course_data), a genome-scale metabolic model of an organism or community that the file does not name. It holds 15 reactions and 22 genes.
The model file names no subsystems; reactions are grouped by the subsystem or pathway that their identifiers have in BiGG, VMH, KEGG or MetaCyc, so a group may be only a fragment of its pathway.

reaction | equation | compartment | EC | gene rule | PMID
Oxoglutarate dehydrogenase (dihydrolipoamide S-succinyltransferase) | Coenzyme A + S Succinyldihydrolipoamide => Dihydrolipoamide + Succinyl-CoA | cytosol | 2.3.1.61 | - | -
FRD | Flavin adenine dinucleotide reduced + Fumarate => Flavin adenine dinucleotide oxidized + Succinate | cytosol | 1.3.5.1 | k141_18_11 | -
Fumarate reductase | Fumarate + Menaquinol 8 => Menaquinone 8 + Succinate | cytosol | - | k141_18_11 or k141_464_19 or k141_483_7 or (k141_18_11 and k141_464_19) | -
Fumarate reductase | 2-Demethylmenaquinol 8 + Fumarate => 2-Demethylmenaquinone 8 + Succinate | cytosol | 1.3.99.1 | k141_18_11 or k141_464_19 or k141_483_7 or (k141_18_11 and k141_464_19) | -
Fumarase | Fumarate + H2O <=> L-Malate | cytosol | 4.2.1.2 | k141_464_20 or k141_82_14 or (k141_464_20 and k141_464_21) | -
Malate dehydrogenase | L-Malate + Nicotinamide adenine dinucleotide <=> H+ + Nicotinamide adenine dinucleotide - reduced + Oxaloacetate | cytosol | 1.1.1.299, 1.1.1.37 | k141_104_21 or k141_464_10 | -
Citrate synthase | Acetyl-CoA + H2O + Oxaloacetate => Citrate + Coenzyme A + H+ | cytosol | 2.3.3.1, 2.3.3.16, 2.3.3.3 | k141_170_1 or k141_72_10 | -
Aconitate hydratase | Citrate <=> Isocitrate | cytosol | 4.2.1.3 | k141_309_17 or k141_309_18 or k141_309_19 or (k141_309_17 and k141_309_20) | -
Aconitase (half-reaction B, Isocitrate hydro-lyase) | Cis-Aconitate + H2O <=> Isocitrate | cytosol | 4.2.1.3 | k141_309_18 or k141_309_19 or k141_309_20 | -
Isocitrate dehydrogenase (NADP) | Isocitrate + Nicotinamide adenine dinucleotide phosphate <=> 2-Oxoglutarate + CO2 + Nicotinamide adenine dinucleotide phosphate - reduced | cytosol | 1.1.1.42 | k141_406_100 | -
2-Oxogluterate dehydrogenase | 2-Oxoglutarate + Coenzyme A + Nicotinamide adenine dinucleotide => CO2 + Nicotinamide adenine dinucleotide - reduced + Succinyl-CoA | cytosol | 1.2.1.52, 1.2.4.2, 1.8.1.4, 2.3.1.61 | k141_301_17 or k141_301_23 or k141_401_1 or (k141_401_1 and k141_52_42) | -
2 oxoglutarate decarboxylase | 2-Oxoglutarate + H+ => CO2 + Succinic semialdehyde | cytosol | 4.1.1.71 | k141_104_42 | -
Aconitase (half-reaction A, Citrate hydro-lyase) | Citrate <=> Cis-Aconitate + H2O | cytosol | 4.2.1.3 | k141_309_18 or k141_309_19 or k141_309_20 | -
Citrate lyase | Citrate => Acetate + Oxaloacetate | cytosol | 4.1.3.6 | k141_104_64 | -
Succinate dehydrogenase | Flavin adenine dinucleotide reduced + Fumarate => Flavin adenine dinucleotide oxidized + Succinate | cytosol | 1.3.5.1 | k141_18_11 or k141_464_19 or k141_52_42 or (k141_18_10 and k141_18_11) | -